# Cardiolipin Biosynthesis CL(14:1(9Z)/15:0/15:0/22:1(11Z)) (PW010715)

Organism: Saccharomyces cerevisiae S288C
Source: YMDB

## Proteins
Probable 1-acyl-sn-glycerol-3-phosphate acyltransferase (SLC1, YDL052C, P33333); Glycerol-3-phosphate O-acyltransferase 1 (GPT1, YBL011W, P32784); Glycerol-3-phosphate O-acyltransferase 2 (GPT2, YKR067W, P36148); Lysophospholipid acyltransferase (ALE1, YOR175C, Q08548); CDP-diacylglycerol--glycerol-3-phosphate 3-phosphatidyltransferase (PGS1, YCL004W, P25578); Phosphatidate cytidylyltransferase (CDS1, YBR029C, P38221); Cardiolipin synthase (CRD1, YDL142C, Q07560); Lipase 5 (TGL5, YOR081C, Q12043); Lipase 4 (TGL4, YKR089C, P36165); Phosphatidylglycerophosphatase GEP4, mitochondrial (GEP4, YHR100C, P38812); Taz1p (N1NWI7); Cld1p (N1P9W4); Mitochondrial distribution and morphology protein 35 (MDM35, YKL053C-A, O60200); Mitochondrial distribution and morphology protein 10 (MDM10, YAL010C, P18409); Maintenance of mitochondrial morphology protein 1 (MMM1, YLL006W, P41800); Mitochondrial distribution and morphology protein 34 (MDM34, YGL219C, P53083); Phosphatidate cytidylyltransferase, mitochondrial (TAM41, YGR046W, P53230); Protein UPS1, mitochondrial (UPS1, YLR193C, Q05776); Lysophosphatidic acid:oleoyl-CoA acyltransferase 1 (LOA1, YPR139C, Q06508); Mitochondrial distribution and morphology protein 12 (MDM12, YOL009C, Q92328)

## Metabolites
Coenzyme A; Glycerol 3-phosphate; Pyrophosphate; LPA(16:0/0:0); Cytidine triphosphate; Palmityl-CoA; Dihydroxyacetone phosphate; Cytidine monophosphate; NADPH; NADP; hexadec-2-enoyl-CoA; palmitoyl-CoA; hydron; water; phosphate; PA(16:0/16:1(9Z)); CL(14:1(9Z)/15:0/15:0/22:1(11Z)); 1-MLCL(0:0/14:1(9Z)/15:0/15:0); 2-MLCL(14:1(9Z)/15:0/15:0/0:0); CDP-DG(14:1(9Z)/15:0); CDP-DG(16:0/16:0); PA(14:1(9Z)/15:0); PGP(16:0/16:0); PG(16:0/16:0); Glycerone phosphate

## Reactions of these enzymes among the pathway's metabolites
1. CDP-DG(16:0/16:0) + Glycerol 3-phosphate => PGP(16:0/16:0) + hydron + Cytidine monophosphate; enzyme: CDP-diacylglycerol--glycerol-3-phosphate 3-phosphatidyltransferase (PGS1)
2. PGP(16:0/16:0) + water => phosphate + PG(16:0/16:0); enzyme: Phosphatidylglycerophosphatase GEP4, mitochondrial (GEP4)
3. PG(16:0/16:0) + CDP-DG(16:0/16:0) => Cytidine monophosphate + Hydrogen Ion + CL(14:1(9Z)/15:0/15:0/22:1(11Z)); enzyme: Cardiolipin synthase (CRD1)
4. CL(14:1(9Z)/15:0/15:0/22:1(11Z)) => 1-MLCL(0:0/14:1(9Z)/15:0/15:0); enzyme: Cld1p (N1P9W4)
5. PA(14:1(9Z)/15:0) + Hydrogen Ion + Cytidine triphosphate => Pyrophosphate + CDP-DG(14:1(9Z)/15:0); enzyme: Phosphatidate cytidylyltransferase (CDS1), Phosphatidate cytidylyltransferase, mitochondrial (TAM41)
6. CDP-DG(14:1(9Z)/15:0) + Glycerol 3-phosphate => PGP(16:0/16:0) + Hydrogen Ion + Cytidine monophosphate; enzyme: CDP-diacylglycerol--glycerol-3-phosphate 3-phosphatidyltransferase (PGS1)
7. 2-MLCL(14:1(9Z)/15:0/15:0/0:0) => CL(14:1(9Z)/15:0/15:0/22:1(11Z)); enzyme: Taz1p (N1NWI7)